Exchange/demand reaction in Lactiplantibacillus plantarum WCFS1
Subsystem of Published model iBT721_fixed, a genome-scale metabolic model of Lactiplantibacillus plantarum WCFS1. It holds 89 reactions.
The model file names no subsystems; reactions are grouped by the subsystem or pathway that their identifiers have in BiGG, VMH, KEGG or MetaCyc, so a group may be only a fragment of its pathway.

Boundary reactions, extracellular space, both ways: 4-Aminobutanoate; 4-Aminobenzoate; Acetate; Acetaldehyde; N-Acetyl-D-glucosamine; (R)-Acetoin; Adenine; L-Alanine; L-Arabinose; L-Arginine; L-Asparagine; L-Aspartate; R R 2 3 Butanediol; Biotin; cellobiose; Choline; Citrate; CO2; Cytosine; L-Cysteine; Deoxycytidine; Diacetyl; Deoxyribose; Ethanol; Folate; Formate; D-Fructose; L-Fucose; Galactitol; L-Glutamine; L-Glutamate; Glycine; Glycine betaine; Glycerol; Glycolate; Guanine; proton; H2O; L-Histidine; histamium; Hypoxanthine; L-Isoleucine; Indolelactate; Inosine; D-Lactate; L-Lactate; Lactose; L-Leucine; L-Lysine; L-Malate; Maltose; D-Mannose; Melibiose; L-Methionine; Mn2+; D-Mannitol; Sodium; Nicotinate; Ammonium; Nitrite; Nitrate; O2; Orotate; L-Phenylalanine; Phenol; hydrogenphosphate; (R)-Pantothenate; L-Proline; Putrescine; Pyridoxamine; Pyridoxine; pyruvate; D-Ribose; Riboflavin; D-Sorbitol; L-Serine; Sulfate; Spermidine; Succinate; Sucrose; Thiamin; L-Threonine; Thymidine; Trehalose; L-Tryptophan; L-Tyrosine; Uracil; L-Valine; Xanthine.